One subsystem of 1358.0 (lanl/friendlyNets), a genome-scale metabolic model of Lactococcus lactis: 16 reactions and 18 genes.
The model file names no subsystems; reactions are grouped by the subsystem or pathway that their identifiers have in BiGG, VMH, KEGG or MetaCyc, so a group may be only a fragment of its pathway.

reaction | equation | compartment | EC | gene rule | PMID
Carbon-dioxide:ammonia ligase (ADP-forming,carbamate-phosphorylating) | H2O + 2 ATP + CO2 + NH3 => Carbamoylphosphate + 2 ADP + Phosphate + 3 H+ | cytosol | 6.3.4.16, 6.3.4.16- | WP_015425877.1 | -
L-Alanine:NAD+ oxidoreductase (deaminating) | H2O + NAD + L-Alanine <=> NADH + NH3 + Pyruvate + H+ | cytosol | 1.4.1.1 | WP_039114846.1 or WP_103054772.1 | -
L-Alanine:2-oxoglutarate aminotransferase | 2-Oxoglutarate + L-Alanine <=> Pyruvate + L-Glutamate | cytosol | 2.6.1.2 | WP_058204219.1 | -
L-glutamine:D-fructose-6-phosphate isomerase (deaminating) | L-Glutamine + D-fructose-6-phosphate <=> L-Glutamate + D-Glucosamine phosphate | cytosol | 2.6.1.16 | WP_010905678.1 | -
L-Glutamate:ammonia ligase (ADP-forming) | ATP + NH3 + L-Glutamate => ADP + Phosphate + L-Glutamine + H+ | cytosol | 6.3.1.2 | WP_003131984.1 | -
L-aspartate:L-glutamine amido-ligase (AMP-forming) | L-Glutamine + H2O + ATP + L-Aspartate => L-Asparagine + PPi + AMP + L-Glutamate + 2 H+ | cytosol | 6.3.5.4 | WP_085624645.1 or WP_010905297.1 | -
L-Glutamate:NADP+ oxidoreductase (deaminating) | H2O + NADP + L-Glutamate <=> NADPH + NH3 + 2-Oxoglutarate + H+ | cytosol | 1.4.1.3, 1.4.1.4 | WP_129881672.1 or WP_058208822.1 | -
L-Aspartate:2-oxoglutarate aminotransferase | 2-Oxoglutarate + L-Aspartate <=> L-Glutamate + Oxaloacetate | cytosol | 2.6.1.1 | WP_003130293.1 | -
L-glutamate 1-carboxy-lyase (4-aminobutanoate-forming) | L-Glutamate + H+ => CO2 + GABA | cytosol | 4.1.1.15 | WP_129881674.1 | -
L-Glutamate:NADP+ oxidoreductase (transaminating) | NADP + 2 L-Glutamate <=> NADPH + 2-Oxoglutarate + L-Glutamine + H+ | cytosol | 1.4.1.13 | WP_058208822.1 and WP_129881672.1 | -
L-Glutamine amidohydrolase | H2O + L-Glutamine => NH3 + L-Glutamate | cytosol | 3.5.1.2, 3.5.1.38, 6.3.5.4 | WP_129880885.1 or WP_058204855.1 | -
L-glutamine:D-fructose-6-phosphate isomerase (deaminating) | L-Glutamine + 6-O-phosphonato-beta-D-fructofuranose => L-Glutamate + D-Glucosamine phosphate | cytosol | 2.6.1.16 | - | -
L-Asparagine amidohydrolase | H2O + L-Asparagine => NH3 + L-Aspartate | cytosol | 3.5.1.1, 3.5.1.38 | WP_026138879.1 | -
aspartate racemase | L-Aspartate <=> D-Aspartate | cytosol | 5.1.1.13 | WP_003132012.1 | -
L-Citrulline:L-aspartate ligase (AMP-forming) | ATP + L-Aspartate + Citrulline => PPi + AMP + 2 H+ + L-Argininosuccinate | cytosol | 6.3.4.5 | WP_026138845.1 | -
2-(Nomega-L-arginino)succinate arginine-lyase (fumarate-forming) | L-Argininosuccinate <=> L-Arginine + Fumarate | cytosol | 4.3.2.1 | WP_129881260.1 | -

Genes: WP_085624645.1, WP_010905297.1, WP_058204219.1, WP_129881260.1, WP_010905678.1, WP_003132012.1, WP_003131984.1, WP_015425877.1, WP_129880885.1, WP_058204855.1, WP_129881672.1, WP_058208822.1, WP_039114846.1, WP_103054772.1, WP_003130293.1, WP_129881674.1, WP_026138845.1, WP_026138879.1

Subsystem: Alanine, aspartate and glutamate metabolism